One subsystem of Path2Models BMID000000141156, a genome-scale metabolic model of Escherichia coli (strain SE11): 37 reactions and 70 genes.
The model assigns no subsystems; reactions are grouped by the KEGG pathway of their KEGG reaction, so a group may be only a fragment of its pathway. Arrows are two-way because the pipeline did not curate directions.

reaction | equation | compartment | EC | gene rule | PMID
ATP:L-aspartate 4-phosphotransferase | ATP + L-aspartate(1-) <=> 4-phosphonato-L-aspartic acid(2-) + ADP | intracellular | 2.7.2.4 | ECSE_0002 or ECSE_4234 or ECSE_4313 or MetaCyc_GHUU_2_MONOMER or MetaCyc_GHUU_4316_MONOMER or MetaCyc_GHUU_4408_MONOMER | -
L-Aspartate-4-semialdehyde:NADP+ oxidoreductase (phosphorylating) | H(+) + 4-phosphonato-L-aspartic acid(2-) + NADPH <=> L-aspartate 4-semialdehyde + NADP(+) + phosphate | intracellular | 1.2.1.11 | ECSE_3702 or MetaCyc_GHUU_3768_MONOMER | -
L-Homoserine:NAD+ oxidoreductase | H(+) + NADH(2-) + L-aspartate 4-semialdehyde <=> L-homoserine zwitterion + NAD(+) | intracellular | 1.1.1.3 | ECSE_0002 or ECSE_4234 | -
ATP:L-homoserine O-phosphotransferase | H(+) + O-phosphonato-L-homoserine(2-) + ADP <=> ATP + L-homoserine zwitterion | intracellular | 2.7.1.39 | ECSE_0003 or MetaCyc_GHUU_3_MONOMER | -
L-homoserine:NADP+ oxidoreductase | H(+) + L-aspartate 4-semialdehyde + NADPH <=> L-homoserine zwitterion + NADP(+) | intracellular | 1.1.1.3 | ECSE_0002 or ECSE_4234 or MetaCyc_GHUU_2_MONOMER or MetaCyc_GHUU_4316_MONOMER | -
p-Cumic alcohol:NADP+ oxidoreductase | H2O + betaine aldehyde + NADP(+) <=> 2 H(+) + betaine + NADPH | intracellular | 1.2.1.8 | ECSE_0333 | -
p-cumic alcohol:NAD+ oxidoreductase | H2O + betaine aldehyde + NAD(+) <=> 2 H(+) + NADH(2-) + betaine | intracellular | 1.2.1.3, 1.2.1.8 | ECSE_0333 or MetaCyc_GHUU_341_MONOMER | -
Trimethylaminoacetate:L-homosysteine S-methyltransferase | homocysteine zwitterion + betaine <=> N,N-dimethylglycine zwitterion + L-methionine zwitterion | intracellular | 2.1.1.5 | ECSE_4117 or ECSE_4304 | -
3-Phospho-D-glycerate:NAD+ 2-oxidoreductase | H(+) + NADH(2-) + 3-phospho-hydroxypyruvate <=> 3-phospho-D-glycerate + NAD(+) | intracellular | 1.1.1.95 | ECSE_0272 or ECSE_3175 or MetaCyc_GHUU_280_MONOMER or MetaCyc_GHUU_3231_MONOMER | -
2-Phospho-D-glycerate 2,3-phosphomutase | 3-phospho-D-glycerate <=> 2-phospho-D-glycerate | intracellular | 5.4.2.1, 5.4.2.4 | ECSE_0808 or ECSE_3895 or ECSE_4671 or MetaCyc_GHUU_831_MONOMER or MetaCyc_GHUU_3962_MONOMER or MetaCyc_GHUU_4774_MONOMER | -
ATP:(R)-glycerate 2-phosphotransferase | H(+) + 2-phospho-D-glycerate + ADP <=> D-glycerate + ATP | intracellular | 2.7.1.165, 2.7.1.31 | MetaCyc_GHUU_3466_MONOMER | -
ATP:(R)-glycerate 3-phosphotransferase | H(+) + 3-phospho-D-glycerate + ADP <=> D-glycerate + ATP | intracellular | 2.7.1.31 | ECSE_0539 or ECSE_3408 or MetaCyc_GHUU_547_MONOMER | -
D-Glycerate:NAD+ 2-oxidoreductase | H(+) + NADH(2-) + 3-hydroxypyruvate <=> D-glycerate + NAD(+) | intracellular | 1.1.1.26, 1.1.1.29, 1.1.1.79, 1.1.1.81 | ECSE_1095 | -
D-Glycerate:NADP+ 2-oxidoreductase | H(+) + 3-hydroxypyruvate + NADPH <=> D-glycerate + NADP(+) | intracellular | 1.1.1.79, 1.1.1.81, 1.1.1.92 | ECSE_1095 or MetaCyc_GHUU_3893_MONOMER | -
R08558 | H(+) + betaine aldehyde + NADPH <=> NADP(+) + choline | intracellular | 1.1.1.-, 1.1.1.1 | ECSE_0332 | -
choline:acceptor 1-oxidoreductase | choline + an oxidized electron acceptor <=> AH2 + betaine aldehyde | intracellular | 1.1.99.1 | ECSE_0332 or MetaCyc_GHUU_340_MONOMER | -
R08557 | H(+) + NADH(2-) + betaine aldehyde <=> NAD(+) + choline | intracellular | 1.1.1.-, 1.1.1.1, 1.1.99.1 | ECSE_0332 or MetaCyc_GHUU_340_MONOMER | -
L-threonine:NAD+ oxidoreductase | 2 H(+) + NADH(2-) + L-2-amino-3-oxobutanoate <=> L-threonine zwitterion + NAD(+) | intracellular | 1.1.1.103 | ECSE_3899 or MetaCyc_GHUU_3966_MONOMER | -
dihydrolipoylprotein:NAD+ oxidoreductase | H(+) + NADH(2-) + lipoylprotein <=> dihydrolipoylprotein + NAD(+) | intracellular | 1.8.1.4 | ECSE_0116 | -
S-aminomethyldihydrolipoylprotein:(6S)-tetrahydrofolate aminomethyltransferase (ammonia-forming) | NH4(+) + dihydrolipoylprotein + (6R)-5,10-methylenetetrahydrofolate <=> (6S)-5,6,7,8-tetrahydrofolate + S(8)-aminomethyldihydrolipoylprotein | intracellular | 2.1.2.10 | ECSE_3168 or ECSE_2838 | -
glycine:lipoylprotein oxidoreductase (decarboxylating and acceptor-aminomethylating) | CO(2) + S(8)-aminomethyldihydrolipoylprotein <=> glycine + lipoylprotein | intracellular | 1.4.4.2 | ECSE_3166 | -
L-Allothreonine acetaldehyde-lyase | glycine + acetaldehyde <=> L-allothreonine zwitterion | intracellular | 4.1.2.48, 4.1.2.49, 4.1.2.5 | ECSE_0928 | -
5,10-Methylenetetrahydrofolate:glycine hydroxymethyltransferase | (6R)-5,10-methylenetetrahydrofolate + H2O + glycine <=> L-serine + (6S)-5,6,7,8-tetrahydrofolate | intracellular | 2.1.2.1 | ECSE_2838 or ECSE_3168 or MetaCyc_GHUU_951_MONOMER or MetaCyc_GHUU_2885_MONOMER | -
O-phospho-L-serine phosphohydrolase | H2O + O-phospho-L-serine <=> L-serine + phosphate | intracellular | 3.1.3.2, 3.1.3.26, 3.1.3.3, 3.1.3.8 | ECSE_4663 or MetaCyc_GHUU_4766_MONOMER | -
L-serine ammonia-lyase | NH4(+) + pyruvate <=> L-serine | intracellular | 4.2.1.13, 4.3.1.15, 4.3.1.17, 4.3.1.19 | ECSE_1988 or ECSE_3057 or ECSE_3396 or ECSE_3401 or ECSE_4055 or MetaCyc_GHUU_2018_MONOMER or MetaCyc_GHUU_3109_MONOMER or MetaCyc_GHUU_3454_MONOMER | -
CDP-diacylglycerol:L-serine 3-phosphatidyltransferase | H(+) + CMP + 3-sn-phosphatidyl-L-serine <=> a CDP-diacylglycerol + L-serine | intracellular | 2.7.8.8 | ECSE_2874 or MetaCyc_GHUU_2921_MONOMER | -
L-serine hydro-lyase [adding 1-C-(indol-3-yl)glycerol 3-phosphate; L-tryptophan and glyceraldehyde-3-phosphate-forming] | H2O + D-glyceraldehyde 3-phosphate + L-tryptophan zwitterion <=> L-serine + (1S,2R)-1-C-(indol-3-yl)glycerol 3-phosphate(2-) | intracellular | 4.2.1.20 | ECSE_1309 or ECSE_1310 or MetaCyc_GHUU_1338_MONOMER | -
L-Serine:glyoxylate aminotransferase | L-serine + glyoxylate <=> glycine + 3-hydroxypyruvate | intracellular | 2.6.1.45 | ECSE_2838 | -
L-threonine acetaldehyde-lyase (glycine-forming) | glycine + acetaldehyde <=> L-threonine zwitterion | intracellular | 4.1.2.48, 4.1.2.5 | ECSE_0928 or MetaCyc_GHUU_951_MONOMER | -
L-threonine ammonia-lyase (2-oxobutanoate-forming) | NH4(+) + 2-oxobutanoate <=> L-threonine zwitterion | intracellular | 4.3.1.19 | ECSE_3401 or ECSE_4055 or MetaCyc_GHUU_3109_MONOMER or MetaCyc_GHUU_3454_MONOMER or MetaCyc_GHUU_3459_MONOMER or MetaCyc_GHUU_4128_MONOMER | -
O-phospho-L-homoserine phosphate-lyase (adding water;L-threonine-forming) | O-phosphonato-L-homoserine(2-) + H2O <=> L-threonine zwitterion + phosphate | intracellular | 4.2.3.1, 4.2.99.2 | ECSE_0004 or MetaCyc_GHUU_4_MONOMER | -
Acetyl-CoA:glycine C-acetyltransferase | H(+) + CoA + L-2-amino-3-oxobutanoate <=> acetyl-CoA(4-) + glycine | intracellular | 2.3.1.29, 2.3.1.37 | ECSE_3900 or MetaCyc_GHUU_3967_MONOMER | -
L-serine hydro-lyase (adding homocysteine; L-cystathionine-forming) | H2O + L-cystathionine dizwitterion <=> homocysteine zwitterion + L-serine | intracellular | 4.2.1.22 | MetaCyc_GHUU_2752_MONOMER or MetaCyc_GHUU_2758_MONOMER | -
3-Phosphoserine:2-oxoglutarate aminotransferase | 2-oxoglutarate + O-phospho-L-serine <=> 3-phospho-hydroxypyruvate + L-glutamate | intracellular | 2.6.1.52 | ECSE_0966 or MetaCyc_GHUU_990_MONOMER | -
L-cystathionine cysteine-lyase (deaminating; 2-oxobutanoate-forming) | H2O + L-cystathionine dizwitterion <=> NH4(+) + 2-oxobutanoate + L-cysteine zwitterion | intracellular | 4.4.1.1 | MetaCyc_GHUU_2752_MONOMER | -
D-serine ammonia-lyase | NH4(+) + pyruvate <=> D-serine zwitterion | intracellular | 4.3.1.18 | ECSE_2663 or MetaCyc_GHUU_2704_MONOMER | -
aminoacetone:oxygen oxidoreductase(deaminating) | NH4(+) + hydrogen peroxide + methylglyoxal <=> ammonioacetone + H2O + dioxygen | intracellular | 1.4.3.21, 1.4.3.4 | ECSE_1471 or MetaCyc_GHUU_1499_MONOMER | -

Subsystem: Glycine, serine and threonine metabolism